One subsystem of Path2Models BMID000000141245, a genome-scale metabolic model of Acidilobus saccharovorans (strain DSM 16705 / VKM B-2471 / 345-15): 27 reactions and 57 genes.
The model assigns no subsystems; reactions are grouped by the KEGG pathway of their KEGG reaction, so a group may be only a fragment of its pathway. Arrows are two-way because the pipeline did not curate directions.

1. Acetyl-CoA:acetyl-CoA C-acetyltransferase, EC 2.3.1.16, 2.3.1.9
   CoA + acetoacetyl-CoA(4-) ⇌ 2 acetyl-CoA(4-)  (intracellular)
   Genes: ASAC_RS00120 [ASAC_0026] or ASAC_RS01650 [ASAC_0321] or ASAC_RS05240 [ASAC_1036] or ASAC_RS06395 [ASAC_1261] or ASAC_RS06400 [ASAC_1262]

2. acetyl-CoA:enzyme N6-(dihydrolipoyl)lysine S-acetyltransferase, EC 2.3.1.12
   dihydrolipoylprotein + acetyl-CoA(4-) ⇌ CoA + [Dihydrolipoyllysine-residue acetyltransferase] S-acetyldihydrolipoyllysine  (intracellular)
   Genes: ASAC_RS04265 [ASAC_0852] or ASAC_RS05380 [ASAC_1063] or ASAC_RS06950 [ASAC_1371] or ASAC_RS00470 [ASAC_0096] or ASAC_RS00475 [ASAC_0097] or ASAC_RS00480 [ASAC_0098] or ASAC_RS00485 [ASAC_0099] or porB [ASAC_1053] or ASAC_RS05335 [ASAC_1054] or ASAC_RS07950 [ASAC_1055] or ASAC_RS05345 [ASAC_1056]

3. R03270, EC 1.2.4.1
   H(+) + [Dihydrolipoyllysine-residue acetyltransferase] S-acetyldihydrolipoyllysine + Thiamine diphosphate ⇌ 2-Hydroxyethyl-ThPP + Enzyme N6-(lipoyl)lysine  (intracellular)
   Genes: ASAC_RS04265 [ASAC_0852] or ASAC_RS05380 [ASAC_1063] or ASAC_RS06950 [ASAC_1371] or ASAC_RS00470 [ASAC_0096] or ASAC_RS00475 [ASAC_0097] or ASAC_RS00480 [ASAC_0098] or ASAC_RS00485 [ASAC_0099] or porB [ASAC_1053] or ASAC_RS05335 [ASAC_1054] or ASAC_RS07950 [ASAC_1055] or ASAC_RS05345 [ASAC_1056]

4. pyruvate:thiamin diphosphate acetaldehydetransferase (decarboxylating), EC 1.2.4.1, 2.2.1.6, 4.1.1.1
   H(+) + H(+) + pyruvate + Thiamine diphosphate ⇌ CO(2) + 2-Hydroxyethyl-ThPP  (intracellular)
   Genes: ASAC_RS04265 [ASAC_0852] or ASAC_RS05380 [ASAC_1063] or ASAC_RS06950 [ASAC_1371] or ASAC_RS00470 [ASAC_0096] or ASAC_RS00475 [ASAC_0097] or ASAC_RS00480 [ASAC_0098] or ASAC_RS00485 [ASAC_0099] or porB [ASAC_1053] or ASAC_RS05335 [ASAC_1054] or ASAC_RS07950 [ASAC_1055] or ASAC_RS05345 [ASAC_1056]

5. pyruvate:ferredoxin 2-oxidoreductase (CoA-acetylating), EC 1.2.7.-, 1.2.7.1
   H(+) + CO(2) + reduced ferredoxin + acetyl-CoA(4-) ⇌ CoA + oxidized ferredoxin + pyruvate  (intracellular)
   Genes: ASAC_RS00470 [ASAC_0096] or ASAC_RS00475 [ASAC_0097] or ASAC_RS00480 [ASAC_0098] or ASAC_RS00485 [ASAC_0099] or porB [ASAC_1053] or ASAC_RS05335 [ASAC_1054] or ASAC_RS07950 [ASAC_1055] or ASAC_RS05345 [ASAC_1056] or ASAC_RS04265 [ASAC_0852] or ASAC_RS05380 [ASAC_1063] or ASAC_RS06950 [ASAC_1371] or MetaCyc_GH9G_98_MONOMER or MetaCyc_GH9G_99_MONOMER or MetaCyc_GH9G_100_MONOMER or MetaCyc_GH9G_1088_MONOMER or MetaCyc_GH9G_1089_MONOMER or MetaCyc_GH9G_1091_MONOMER

6. ATP:pyruvate 2-O-phosphotransferase, EC 2.7.1.40
   pyruvate + ATP ⇌ H(+) + ADP + phosphoenolpyruvate  (intracellular)
   Genes: pyk [ASAC_0880] or ndk [ASAC_1093] or ASAC_RS07505 [ASAC_1483] or MetaCyc_GH9G_905_MONOMER

7. ATP:pyruvate,phosphate phosphotransferase, EC 2.7.9.1
   pyruvate + ATP + phosphate ⇌ H(+) + diphosphate(3-) + AMP + phosphoenolpyruvate  (intracellular)
   Genes: ppdK [ASAC_0739] or MetaCyc_GH9G_761_MONOMER

8. ATP:pyruvate,water phosphotransferase, EC 2.7.9.2
   H2O + pyruvate + ATP ⇌ 2 H(+) + AMP + phosphoenolpyruvate + phosphate  (intracellular)
   Genes: ASAC_RS07505 [ASAC_1483] or pyk [ASAC_0880] or MetaCyc_GH9G_1531_MONOMER

9. NTP:pyruvate O2-phosphotransferase, EC 2.7.1.40
   pyruvate + ribonucleoside triphosphate ⇌ ribonucleoside diphosphate + phosphoenolpyruvate  (intracellular)
   Genes: pyk [ASAC_0880] or ASAC_RS07505 [ASAC_1483]

10. ATP:oxaloacetate carboxy-lyase (transphosphorylating;phosphoenolpyruvate-forming), EC 4.1.1.49
   CO(2) + ADP + phosphoenolpyruvate ⇌ ATP + oxaloacetate  (intracellular)

11. (S)-malate:NAD+ oxidoreductase, EC 1.1.1.299, 1.1.1.37, 1.1.1.38
   H(+) + NADH(2-) + oxaloacetate ⇌ NAD(+) + (S)-malate  (intracellular)
   Genes: ASAC_RS01485 [ASAC_0288] or MetaCyc_GH9G_882_MONOMER

12. (S)-malate hydro-lyase (fumarate-forming), EC 4.2.1.2
   H2O + fumarate(2-) ⇌ (S)-malate  (intracellular)
   Genes: ASAC_RS02750 [ASAC_0537] or ASAC_RS06475 [ASAC_1277] or ASAC_RS06480 [ASAC_1278] or MetaCyc_GH9G_558_MONOMER

13. (S)-malate:NAD+ oxidoreductase (decarboxylating), EC 1.1.1.38, 1.1.1.39, 1.1.1.40, 4.1.1.3
   NAD(+) + (S)-malate ⇌ NADH(2-) + CO(2) + pyruvate  (intracellular)
   Genes: ASAC_RS02625 [ASAC_0512] or ASAC_RS04930 [ASAC_0978] or MetaCyc_GH9G_532_MONOMER or MetaCyc_GH9G_1009_MONOMER

14. (S)-Malate:NADP+ oxidoreductase(oxaloacetate-decarboxylating), EC 1.1.1.38, 1.1.1.39, 1.1.1.40, 4.1.1.3
   CO(2) + pyruvate + NADPH ⇌ NADP(+) + (S)-malate  (intracellular)
   Genes: MetaCyc_GH9G_532_MONOMER or MetaCyc_GH9G_1009_MONOMER

15. (S)-malate:NADP+ oxidoreductase, EC 1.1.1.299, 1.1.1.82
   H(+) + oxaloacetate + NADPH ⇌ NADP(+) + (S)-malate  (intracellular)
   Genes: ASAC_RS01485 [ASAC_0288] or MetaCyc_GH9G_532_MONOMER or MetaCyc_GH9G_1009_MONOMER

16. enzyme N6-(dihydrolipoyl)lysine:NAD+ oxidoreductase, EC 1.8.1.4
   H(+) + NADH(2-) + Enzyme N6-(lipoyl)lysine ⇌ dihydrolipoylprotein + NAD(+)  (intracellular)
   Genes: ASAC_RS05380 [ASAC_1063] or ASAC_RS06950 [ASAC_1371] or ASAC_RS04380 [ASAC_0874] or ASAC_RS04385 [ASAC_0875] or ASAC_RS06545 [ASAC_1291] or ASAC_RS06550 [ASAC_1292] or ASAC_RS04265 [ASAC_0852] or ASAC_RS00470 [ASAC_0096] or ASAC_RS00475 [ASAC_0097] or ASAC_RS00480 [ASAC_0098] or ASAC_RS00485 [ASAC_0099] or porB [ASAC_1053] or ASAC_RS05335 [ASAC_1054] or ASAC_RS07950 [ASAC_1055] or ASAC_RS05345 [ASAC_1056]

17. Acetaldehyde:NAD+ oxidoreductase, EC 1.17.1.4, 1.2.1.18, 1.2.1.19, 1.2.1.21, 1.2.1.22, 1.2.1.24, 1.2.1.28, 1.2.1.3, 1.2.1.31, 1.2.1.32, 1.2.1.36, 1.2.1.39, 1.2.1.41, 1.2.1.46, 1.2.1.47, 1.2.1.48, 1.2.1.5, 1.2.1.69, 1.2.1.8, 1.5.1.12
   H2O + acetaldehyde + NAD(+) ⇌ 2 H(+) + NADH(2-) + acetate  (intracellular)
   Genes: MetaCyc_GH9G_765_MONOMER or MetaCyc_GH9G_804_MONOMER

18. ATP:acetate adenylyltransferase, EC 6.2.1.1
   H(+) + acetate + ATP ⇌ diphosphate(3-) + acetyl AMP  (intracellular)
   Genes: ASAC_RS02760 [ASAC_0539] or acs [ASAC_0597] or ASAC_RS05025 [ASAC_0997] or ASAC_RS06390 [ASAC_1260]

19. acetyl adenylate:CoA acetyltransferase, EC 6.2.1.1
   H(+) + AMP + acetyl-CoA(4-) ⇌ CoA + acetyl AMP  (intracellular)
   Genes: ASAC_RS02760 [ASAC_0539] or acs [ASAC_0597] or ASAC_RS05025 [ASAC_0997] or ASAC_RS06390 [ASAC_1260]

20. Acetyl phosphate phosphohydrolase, EC 3.6.1.7
   H2O + acetyl phosphate(2-) ⇌ H(+) + acetate + phosphate  (intracellular)
   Genes: ASAC_RS03965 [ASAC_0791]

21. Acetate:CoA ligase (ADP-forming), EC 6.2.1.13
   CoA + acetate + ATP ⇌ acetyl-CoA(4-) + ADP + phosphate  (intracellular)
   Genes: ASAC_RS02760 [ASAC_0539] or acs [ASAC_0597] or ASAC_RS05025 [ASAC_0997] or ASAC_RS06390 [ASAC_1260] or MetaCyc_GH9G_1254_MONOMER

22. Acetyl-CoA:formate C-acetyltransferase, EC 1.97.1.4, 2.3.1.54
   CoA + pyruvate ⇌ acetyl-CoA(4-) + formate  (intracellular)
   Genes: ASAC_RS00470 [ASAC_0096] or ASAC_RS00475 [ASAC_0097] or ASAC_RS00480 [ASAC_0098] or ASAC_RS00485 [ASAC_0099] or ASAC_RS04265 [ASAC_0852] or porB [ASAC_1053] or ASAC_RS05335 [ASAC_1054] or ASAC_RS07950 [ASAC_1055] or ASAC_RS05345 [ASAC_1056] or ASAC_RS05380 [ASAC_1063] or ASAC_RS06950 [ASAC_1371]

23. acetyl-CoA:3-methyl-2-oxobutanoate C-acetyltransferase (thioester-hydrolysing, carboxymethyl-forming), EC 2.3.3.13, 4.1.3.12
   H2O + acetyl-CoA(4-) + 3-methyl-2-oxobutanoate ⇌ H(+) + CoA + (2S)-2-isopropylmalate(2-)  (intracellular)

24. (S)-lactaldehyde:NAD+ oxidoreductase, EC 1.2.1.-, 1.2.1.21, 1.2.1.22
   H2O + (S)-lactaldehyde + NAD(+) ⇌ 2 H(+) + NADH(2-) + (S)-lactate  (intracellular)

25. (S)-Lactate:NAD+ oxidoreductase, EC 1.1.1.27
   H(+) + NADH(2-) + pyruvate ⇌ (S)-lactate + NAD(+)  (intracellular)
   Genes: MetaCyc_GH9G_300_MONOMER

26. (R)-Lactate:NAD+ oxidoreductase, EC 1.1.1.28
   H(+) + NADH(2-) + pyruvate ⇌ (R)-lactate + NAD(+)  (intracellular)
   Genes: MetaCyc_GH9G_1383_MONOMER

27. Succinate:ubiquinone oxidoreductase, EC 1.3.5.1
   succinate(2-) + Ubiquinone ⇌ Ubiquinol + fumarate(2-)  (intracellular)
   Genes: ASAC_RS07295 [ASAC_1440] or ASAC_RS07300 [ASAC_1441] or ASAC_RS07305 [ASAC_1442] or ASAC_RS07310 [ASAC_1443]

Subsystem: Pyruvate metabolism